# Degradation of aromatic compounds - Enterobacter chengduensis
KEGG pathway echg01220
Organism: Enterobacter chengduensis (Prokaryotes > Bacteria > Enterobacteria > Enterobacter)
Projected from a reference pathway through KEGG orthologs, so not all of it need apply to this organism.
Class: Pathway map

Microorganisms are known to be capable of degrading diverse chemical substances including man-made chemicals in the environment that are mostly aromatic compounds. This diagram illustrates combination patterns of reaction modules for biodegradation of aromatic compounds, consisting of three main types of ring dihydroxylation modules, followed by meta- or ortho-cleavage modules, together with an optional preprocessing module for converting methyl group to carboxyl group on the aromatic ring.

Homoprotocatechuate degradation, homoprotocatechuate => 2-oxohept-3-enedioate (module M00533, complete in this genome):
1. 3,4-Dihydroxyphenylacetate => 2-Hydroxy-5-carboxymethylmuconate semialdehyde. 3,4-Dihydroxyphenylacetate + Oxygen <=> 2-Hydroxy-5-carboxymethylmuconate semialdehyde (R03303, EC 1.13.11.15). Catalysed by 3,4-dihydroxyphenylacetate 2,3-dioxygenase: hpaD (FY206_03560).
2. 2-Hydroxy-5-carboxymethylmuconate semialdehyde => 5-Carboxymethyl-2-hydroxymuconate. 2-Hydroxy-5-carboxymethylmuconate semialdehyde + NAD+ + H2O <=> 5-Carboxymethyl-2-hydroxymuconate + NADH + H+ (R04418, EC 1.2.1.60). Catalysed by 5-carboxymethyl-2-hydroxymuconic-semialdehyde dehydrogenase: hpaE (FY206_03565).
3. 5-Carboxymethyl-2-hydroxymuconate <=> 5-Carboxy-2-oxohept-3-enedioate (R04379, EC 5.3.3.10). Catalysed by 5-carboxymethyl-2-hydroxymuconate isomerase: FY206_03555.
4. 5-Carboxy-2-oxohept-3-enedioate => 2-Hydroxyhepta-2,4-dienedioate. 5-Carboxy-2-oxohept-3-enedioate <=> 2-Hydroxyhepta-2,4-dienedioate + CO2 (R04380, EC 4.1.1.68). Catalysed by 5-oxopent-3-ene-1,2,5-tricarboxylate decarboxylase / 2-hydroxyhepta-2,4-diene-1,7-dioate isomerase: FY206_03570.
5. 2-Hydroxyhepta-2,4-dienedioate => 2-Oxohept-3-enedioate. 2-Oxohept-3-enedioate <=> 2-Hydroxyhepta-2,4-dienedioate (R04134, EC 5.3.3.-). Catalysed by 5-oxopent-3-ene-1,2,5-tricarboxylate decarboxylase / 2-hydroxyhepta-2,4-diene-1,7-dioate isomerase: FY206_03570.

Further reactions:
2-Hydroxymuconate <=> gamma-Oxalocrotonate (R03966, EC 5.3.2.6). Catalysed by 4-oxalocrotonate tautomerase: pptA (FY206_13065).
Acetaldehyde => Acetyl-CoA. Acetaldehyde + CoA + NAD+ <=> Acetyl-CoA + NADH + H+ (R00228, EC 1.2.1.10). Catalysed by acetaldehyde dehydrogenase / alcohol dehydrogenase: adhE (FY206_13910).
2-Hydroxy-5-methyl-cis,cis-muconate <=> 2-Oxo-5-methyl-cis-muconate (R05389, EC 5.3.2.6). Catalysed by 4-oxalocrotonate tautomerase: pptA.
2-Carboxy-2,5-dihydro-5-oxofuran-2-acetate => 2-Oxo-2,3-dihydrofuran-5-acetate. 2-Carboxy-2,5-dihydro-5-oxofuran-2-acetate <=> 2-Oxo-2,3-dihydrofuran-5-acetate + CO2 (R03470, EC 4.1.1.44). Catalysed by 4-carboxymuconolactone decarboxylase: FY206_12550.
Phenol => 4-Hydroxybenzoate. 4-Hydroxybenzoate <=> Phenol + CO2 (R01238, EC 4.1.1.61). Catalysed by vanillate/4-hydroxybenzoate decarboxylase subunit C: FY206_19465; flavin prenyltransferase: FY206_17300, FY206_19470; vanillate/4-hydroxybenzoate decarboxylase subunit D: FY206_19460.
4-Hydroxyphenylacetate => 3,4-Dihydroxyphenylacetate. 4-Hydroxyphenylacetate + Oxygen + NADH + H+ <=> 3,4-Dihydroxyphenylacetate + NAD+ + H2O (R02698, EC 1.14.14.9). Catalysed by 4-hydroxyphenylacetate 3-monooxygenase: hpaB (FY206_03530); flavin reductase (NADH): FY206_03525.
1-Hydroxymethylnaphthalene => 1-Naphthaldehyde. 1-Hydroxymethylnaphthalene + NAD+ <=> 1-Naphthaldehyde + NADH + H+ (R06917, EC 1.1.1.1). Catalysed by S-(hydroxymethyl)glutathione dehydrogenase / alcohol dehydrogenase: FY206_12090, FY206_20795; acetaldehyde dehydrogenase / alcohol dehydrogenase: adhE; alcohol dehydrogenase, propanol-preferring: adhP (FY206_12885); alcohol dehydrogenase: fucO (FY206_24120).
(2-Naphthyl)methanol => 2-Naphthaldehyde. (2-Naphthyl)methanol + NAD+ <=> 2-Naphthaldehyde + NADH + H+ (R06927, EC 1.1.1.1). Catalysed by S-(hydroxymethyl)glutathione dehydrogenase / alcohol dehydrogenase: FY206_12090, FY206_20795; acetaldehyde dehydrogenase / alcohol dehydrogenase: adhE; alcohol dehydrogenase, propanol-preferring: adhP; alcohol dehydrogenase: fucO.

Modules complete in this genome:
Homoprotocatechuate degradation, homoprotocatechuate => 2-oxohept-3-enedioate (M00533)
